One subsystem of AOryzifermentans (Anna-cell/mimeco), a genome-scale metabolic model of an organism or community that the file does not name: 13 reactions and 7 genes.

1. CTP: 2-C-Methyl-D-erythritol 4-phosphate cytidylyltransferase, EC 2.7.7.60
   CTP + 2-C-methyl-D-erythritol4-phosphate ⇌ PPi + 4--cytidine5-diphospho-2-C-methyl-D-erythritol  (cytosol)
   Genes: WP_035350588.1

2. ATP:4-(Cytidine 5'-diphospho)-2-C-methyl-D-erythritol 2-phosphotransferase, EC 2.7.1.148
   ATP + 4--cytidine5-diphospho-2-C-methyl-D-erythritol → H+ + ADP + 2-phospho-4--cytidine5-diphospho-2-C-methyl-D-erythritol  (cytosol)
   Genes: WP_006116958.1

3. 2-Phospho-4-(cytidine 5'-diphospho)-2-C-methyl-D-erythritol CMP-lyase (cyclizing), EC 4.6.1.12
   2-phospho-4--cytidine5-diphospho-2-C-methyl-D-erythritol → CMP + 2-C-methyl-D-erythritol2-4-cyclodiphosphate  (cytosol)
   Genes: WP_035350588.1

4. 2C-methyl-D-erythritol 2,4 cyclodiphosphate dehydratase, EC 1.17.7.3
   H+ + NADH + 2-C-methyl-D-erythritol2-4-cyclodiphosphate → H2O + NAD + 1-Hydroxy-2-methyl-2-butenyl 4-diphosphate  (cytosol)
   Genes: WP_003623480.1

5. isopentenyl-diphosphate:NAD(P)+ oxidoreductase, EC 1.17.7.4, 1.17.1.2
   H+ + NADPH + 1-Hydroxy-2-methyl-2-butenyl 4-diphosphate → H2O + NADP + Isopentenyldiphosphate  (cytosol)
   Genes: WP_026019375.1

6. Isopentenyl-diphosphate delta3-delta2-isomerase, EC 5.3.3.2
   Isopentenyldiphosphate ⇌ DMAPP  (cytosol)

7. 1-hydroxy-2-methyl-2-(E)-butenyl 4-diphosphate reductase (dmpp), EC 1.17.7.4, 1.17.1.2
   H2O + NAD + DMAPP → H+ + NADH + 1-Hydroxy-2-methyl-2-butenyl 4-diphosphate  (cytosol)
   Genes: WP_026019375.1

8. dimethyallyl diphosphate:NADP+ oxidoreductase, EC 1.17.7.4, 1.17.1.2
   H+ + NADPH + 1-Hydroxy-2-methyl-2-butenyl 4-diphosphate → H2O + NADP + DMAPP  (cytosol)
   Genes: WP_026019375.1

9. isopentenyl-diphosphate:NAD+ oxidoreductase, EC 1.17.7.4, 1.17.1.2
   H+ + NADH + 1-Hydroxy-2-methyl-2-butenyl 4-diphosphate → H2O + NAD + Isopentenyldiphosphate  (cytosol)
   Genes: WP_026019375.1

10. (E)-4-hydroxy-3-methylbut-2-enyl-diphosphate synthase, EC 1.17.7.3
   2 H+ + 2-C-methyl-D-erythritol2-4-cyclodiphosphate + 2 Reducedferredoxin → H2O + 1-Hydroxy-2-methyl-2-butenyl 4-diphosphate + 2 Oxidizedferredoxin  (cytosol)
   Genes: WP_003623480.1

11. 1-Deoxy-D-xylulose-5-phosphate pyruvate-lyase (carboxylating), EC 2.2.1.7, 4.1.3.37
   H+ + Pyruvate + Glyceraldehyde3-phosphate → CO2 + 1-deoxy-D-xylulose5-phosphate  (cytosol)
   Genes: WP_089178571.1 or WP_089179133.1

12. 1-Deoxy-D-xylulose-5-phosphate isomeroreductase, EC 1.1.1.267
   NADP + 2-C-methyl-D-erythritol4-phosphate ⇌ H+ + NADPH + 1-deoxy-D-xylulose5-phosphate  (cytosol)
   Genes: WP_035354121.1

13. Isopentenyl phosphate isomerase, EC 5.3.3.2
   Isopentenyl phosphate ⇌ DMAP  (cytosol)

Subsystem: methylerythritol phosphate pathway I